One subsystem of Lactobacillus fermentum ATCC 14931 (Tjmoutinho/Lactobacillus), a genome-scale metabolic model of Limosilactobacillus fermentum ATCC 14931: 3 reactions and 1 gene.
The model file names no subsystems; reactions are grouped by the subsystem or pathway that their identifiers have in BiGG, VMH, KEGG or MetaCyc, so a group may be only a fragment of its pathway.

1. rxn07680, EC 1.1.1.211, 1.1.1.35
   NAD + 3-Hydroxy-OPC8-CoA ⇌ NADH + H+ + 3-Oxo-OPC8-CoA  (cytosol)
   Genes: 525325_._3_._peg_._1007

2. rxn07688, EC 1.1.1.211, 1.1.1.35
   NAD + 3-Hydroxy-OPC4-CoA ⇌ NADH + H+ + 3-Oxo-OPC4-CoA  (cytosol)
   Genes: 525325_._3_._peg_._1007

3. rxn07684, EC 1.1.1.211, 1.1.1.35
   NAD + 3-Hydroxy-OPC6-CoA ⇌ NADH + H+ + 3-Oxo-OPC6-CoA  (cytosol)
   Genes: 525325_._3_._peg_._1007

Subsystem: alpha-Linolenic acid metabolism